One subsystem of AGORA2 Cutibacterium acnes HL059PA1, a genome-scale metabolic model of Cutibacterium acnes HL059PA1, version 2.01: 15 reactions and 23 genes.

- N,N-diacetylchitobiose + H2O <-> 2 N-acetyl-D-glucosamine in the cytosol. Hexosaminidase (EC 3.2.1.52), encoded by WP_002541137.1 or HMPREF9589_RS09705 or HMPREF9589_RS08925 or HMPREF9589_RS08595.
- CDPglucose -> CDP-4-dehydro-6-deoxy-D-glucose + H2O in the cytosol. CDPglucose 4,6-hydro-lyase (EC 4.2.1.45), encoded by HMPREF9589_RS08600 or WP_002516243.1.
- UDP-glucosamine <-> UDP-galactosamine in the cytosol. UDPglucosamine 4-epimerase, encoded by HMPREF9589_RS03975.
- N-Acetyl-D-glucosamine 1-phosphate + H+ + UTP -> Diphosphate + UDP-N-acetyl-alpha-D-glucosamine(2-) in the cytosol. UDP-N-Acetylglucosamine Diphosphorylase (EC 2.7.7.23), encoded by 765091.3.1183_5_4.peg or 765091.3.2012_5_4.peg.
- UDP-N-acetyl-alpha-D-glucosamine(2-) <-> UDP-N-acetyl-D-mannosamine in the cytosol. UDP-N-acetylglucosamine 2-epimerase (EC 5.1.3.14), encoded by HMPREF9589_RS03545.
- UDP-N-acetyl-D-mannosamine + Undecaprenyl diphospho N-acetyl-glucosamine <-> N-Acetyl-beta-D-mannosaminyl-1,4-N-acetyl-D- glucosaminyldiphosphoundecaprenol + H+ + UDP in the cytosol. beta-1,4-N-acetylmannosaminyltransferase (EC 2.4.1.187), no gene assigned.
- H2O + UDP-N-acetyl-alpha-D-glucosamine(2-) <-> N-acetyl-D-mannosamine + H+ + UDP in the cytosol. UDP-N-acetyl-D-glucosamine 2-epimerase (Hydrolysis) (EC 3.2.1.183, 5.1.3.14, 5.1.3.7), encoded by HMPREF9589_RS03545.
- N-acetyl-D-mannosamine + ATP -> N-acetyl-D-mannosamine 6-phosphate(2-) + ADP + H+ in the cytosol. N-Acetyl-D-Mannosamine Kinase (EC 2.7.1.60), encoded by HMPREF9589_RS03890.
- N-acetyl-D-mannosamine 6-phosphate(2-) <-> N-acetyl-D-glucosamine 6-phosphate(2-) in the cytosol. N-acetylmannosamine 6-phosphate epimerase (EC 5.1.3.9), encoded by WP_002517172.1 or WP_002518076.1 or HMPREF9589_RS09965 or HMPREF9589_RS02885.
- N-acetyl-D-glucosamine 6-phosphate(2-) + H2O -> Acetate + D-Glucosamine 6-phosphate in the cytosol. N-Acetylglucosamine-6-Phosphate Deacetylase (EC 3.5.1.25), encoded by WP_002516723.1 or HMPREF9589_RS02030.
- D-Glucosamine 6-phosphate + H2O -> D-Fructose 6-phosphate + Ammonium in the cytosol. Glucosamine-6-Phosphate Deaminase (EC 3.5.99.6), encoded by HMPREF9589_RS02070 or WP_002524734.1.
- D-Fructose 6-phosphate + L-glutamine -> D-Glucosamine 6-phosphate + L-glutamate in the cytosol. Glutamine-Fructose-6-Phosphate Transaminase (EC 2.6.1.16), encoded by 765091.3.593.peg.
- N-acetyl-D-mannosamine + phosphate <-> N-acetyl-D-mannosamine 6-phosphate(2-) + H2O in the cytosol. N-Acetyl-D-mannosamine 6-phosphate hydrolase, encoded by WP_032500099.1.
- UDP-N-acetyl-alpha-D-glucosamine(2-) <-> UDP-N-acetyl-D-galactosamine(2-) in the cytosol. UDP-N-Acetylglucosamine 4-Epimerase (EC 5.1.3.7), encoded by HMPREF9589_RS03975.
- Phosphoenolpyruvate + UDP-N-acetyl-alpha-D-glucosamine(2-) <-> phosphate + UDP-N-acetyl-3-O-(1-carboxyvinyl)-D-glucosamine in the cytosol. UDP-N-acetylglucosamine 1-carboxyvinyltransferase (EC 2.5.1.7), encoded by WP_002517919.1 or HMPREF9589_RS07110.

Genes: WP_002516723.1, HMPREF9589_RS02030, WP_002541137.1, HMPREF9589_RS09705, HMPREF9589_RS08925, HMPREF9589_RS08595, WP_002517172.1, WP_002518076.1, HMPREF9589_RS09965, HMPREF9589_RS02885, HMPREF9589_RS03890, WP_032500099.1, HMPREF9589_RS08600, WP_002516243.1, HMPREF9589_RS03975, HMPREF9589_RS02070, WP_002524734.1, 765091.3.593.peg, HMPREF9589_RS03545, WP_002517919.1, HMPREF9589_RS07110, 765091.3.1183_5_4.peg, 765091.3.2012_5_4.peg

Subsystem: Aminosugar metabolism